One subsystem of KBase model GCF_000319575.2, a genome-scale metabolic model of Spiribacter salinus M19-40: 29 reactions and 14 genes.
The model file names no subsystems; reactions are grouped by the subsystem or pathway that their identifiers have in BiGG, VMH, KEGG or MetaCyc, so a group may be only a fragment of its pathway.

reaction | equation | compartment | EC | gene rule | PMID
biotin-carboxyl-carrier-protein:carbon-dioxide ligase (ADP-forming) | ATP + H2CO3 + Holo-[carboxylase] <-> ADP + Phosphate + H+ + Carboxybiotin-carboxyl-carrier protein | cytosol | 6.3.4.14 | SPISAL_RS00605 and SPISAL_RS00600 | -
Dodecanoyl-[acyl-carrier protein]:malonyl-CoA C-acyltransferase(decarboxylating, oxoacyl- and enoyl-reducing) | NADH + 2 H+ + (2E)-Dodecenoyl-[acp] -> NAD + Dodecanoyl-ACP | cytosol | 1.3.1.9, 2.3.1.86 | SPISAL_RS02910 | -
dodecanoyl-[acyl-carrier-protein]:malonyl-[acyl-carrier-protein] C-acyltransferase (decarboxylating) | Dodecanoyl-ACP + Malonyl-acyl-carrierprotein- -> CO2 + 3-oxotetradecanoyl-acp + ACP | cytosol | 2.3.1.179, 2.3.1.180, 2.3.1.41 | (SPISAL_RS04165 and SPISAL_RS00195 and SPISAL_RS04145) or SPISAL_RS04055 | -
(3R)-3-Hydroxytetradecanoyl-[acyl-carrier-protein]:NADP+ oxidoreductase | NADP + HMA <-> NADPH + 3-oxotetradecanoyl-acp | cytosol | 1.1.1.100, 2.3.1.85, 2.3.1.86 | SPISAL_RS08515 and SPISAL_RS00510 and SPISAL_RS04155 | -
[Acyl-carrier-protein] acetyltransferase | CoA + H+ + hexadecanoyl-acp <-> Palmitoyl-CoA + ACP | cytosol | - | SPISAL_RS04160 | -
Malonyl-CoA:[acyl-carrier-protein] S-malonyltransferase | H+ + Malonyl-CoA + ACP <-> CoA + Malonyl-acyl-carrierprotein- | cytosol | 2.3.1.39, 2.3.1.85, 2.3.1.86 | SPISAL_RS04160 | -
butyryl-[acyl-carrier protein]:malonyl-[acyl-carrier-protein] C-acyltransferase (decarboxylating) | Butyryl-ACP + Malonyl-acyl-carrierprotein- -> CO2 + 3-Oxohexanoyl-[acp] + ACP | cytosol | 2.3.1.179, 2.3.1.180, 2.3.1.41 | (SPISAL_RS04165 and SPISAL_RS00195 and SPISAL_RS04145) or SPISAL_RS04055 | -
(3R)-3-Hydroxyhexanoyl-[acyl-carrier-protein]:NADP+ oxidoreductase | NADP + D-3-Hydroxyhexanoyl-[acp] <-> NADPH + 3-Oxohexanoyl-[acp] | cytosol | 1.1.1.100, 2.3.1.85, 2.3.1.86 | SPISAL_RS08515 and SPISAL_RS00510 and SPISAL_RS04155 | -
acetyl-CoA:[acyl-carrier-protein] S-acetyltransferase | Acetyl-CoA + ACP <-> CoA + Acetyl-ACP | cytosol | 2.3.1.179, 2.3.1.180, 2.3.1.38 | SPISAL_RS04165 and SPISAL_RS00195 and SPISAL_RS04145 | -
Acyl-[acyl-carrier-protein]:malonyl-[acyl-carrier-protein] C-acyltransferase (decarboxylating) | Malonyl-acyl-carrierprotein- + Acetyl-ACP -> CO2 + Acetoacetyl-ACP + ACP | cytosol | 2.3.1.179, 2.3.1.180, 2.3.1.41 | (SPISAL_RS04165 and SPISAL_RS00195 and SPISAL_RS04145) or SPISAL_RS04055 | -
(3R)-3-Hydroxybutanoyl-[acyl-carrier protein]:NADP+ oxidoreductase | NADP + (R)-3-Hydroxybutanoyl-[acyl-carrier protein] <-> NADPH + Acetoacetyl-ACP | cytosol | 1.1.1.100, 2.3.1.85, 2.3.1.86 | SPISAL_RS08515 and SPISAL_RS00510 and SPISAL_RS04155 | -
fatty-acyl-ACP synthase (n-C14:0ACP), mitochondrial | H2O + 2 NADP + CO2 + Myristoyl-ACP + ACP -> 2 NADPH + 2 H+ + Dodecanoyl-ACP + Malonyl-acyl-carrierprotein- | cytosol | - | - | -
hexanoyl-[acyl-carrier protein]:malonyl-[acyl-carrier-protein] C-acyltransferase (decarboxylating) | H+ + Hexanoyl-ACP + Malonyl-acyl-carrierprotein- -> CO2 + 3-oxooctanoyl-acp + ACP | cytosol | 2.3.1.179, 2.3.1.180, 2.3.1.41 | (SPISAL_RS04165 and SPISAL_RS00195 and SPISAL_RS04145) or SPISAL_RS04055 | -
(3R)-3-Hydroxyoctanoyl-[acyl-carrier-protein]:NADP+ oxidoreductase | NADP + (R)-3-Hydroxyoctanoyl-[acyl-carrier protein] <-> NADPH + H+ + 3-oxooctanoyl-acp | cytosol | 1.1.1.100, 2.3.1.85, 2.3.1.86 | SPISAL_RS08515 and SPISAL_RS00510 and SPISAL_RS04155 | -
Decanoyl-[acyl-carrier protein]:malonyl-[acyl-carrier-protein] C-acyltransferase (decarboxylating) | Decanoyl-ACP + Malonyl-acyl-carrierprotein- -> CO2 + 3-oxododecanoyl-acp + ACP | cytosol | 2.3.1.179, 2.3.1.180, 2.3.1.41 | (SPISAL_RS04165 and SPISAL_RS00195 and SPISAL_RS04145) or SPISAL_RS04055 | -
(3R)-3-Hydroxydodecanoyl-[acyl-carrier-protein]:NADP+ oxidoreductase | NADP + D-3-Hydroxydodecanoyl-[acp] <-> NADPH + 3-oxododecanoyl-acp | cytosol | 1.1.1.100, 2.3.1.85, 2.3.1.86 | SPISAL_RS08515 and SPISAL_RS00510 and SPISAL_RS04155 | -
Tetradecanoyl-[acyl-carrier protein]:malonyl-[acyl-carrier-protein] C-acyltransferase (decarboxylating) | Myristoyl-ACP + Malonyl-acyl-carrierprotein- -> CO2 + 3-oxohexadecanoyl-acp + ACP | cytosol | 2.3.1.179, 2.3.1.180, 2.3.1.41 | (SPISAL_RS04165 and SPISAL_RS00195 and SPISAL_RS04145) or SPISAL_RS04055 | -
(3R)-3-Hydroxypalmitoyl-[acyl-carrier-protein]:NADP+ oxidoreductase | NADP + R-3-hydroxypalmitoyl-acyl-carrierprotein- <-> NADPH + 3-oxohexadecanoyl-acp | cytosol | 1.1.1.100, 2.3.1.85, 2.3.1.86 | SPISAL_RS08515 and SPISAL_RS00510 and SPISAL_RS04155 | -
Octanoyl-[acyl-carrier protein]:malonyl-[acyl-carrier-protein] C-acyltransferase (decarboxylating) | Octanoyl-ACP + Malonyl-acyl-carrierprotein- -> CO2 + 3-oxodecanoyl-acp + ACP | cytosol | 2.3.1.179, 2.3.1.180, 2.3.1.41 | (SPISAL_RS04165 and SPISAL_RS00195 and SPISAL_RS04145) or SPISAL_RS04055 | -
(3R)-3-Hydroxydecanoyl-[acyl-carrier-protein]:NADP+ oxidoreductase | NADP + (R)-3-Hydroxydecanoyl-[acyl-carrier protein] <-> NADPH + H+ + 3-oxodecanoyl-acp | cytosol | 1.1.1.100, 2.3.1.85, 2.3.1.86 | SPISAL_RS08515 and SPISAL_RS00510 and SPISAL_RS04155 | -
Decanoyl-[acyl-carrier protein]:malonyl-CoA C-acyltransferase(decarboxylating, oxoacyl- and enoyl-reducing) | NADH + 2 H+ + (2E)-Decenoyl-[acp] -> NAD + Decanoyl-ACP | cytosol | 1.3.1.9, 2.3.1.86 | SPISAL_RS02910 | -
Butyryl-[acyl-carrier protein]:malonyl-CoA C-acyltransferase(decarboxylating, oxoacyl- and enoyl-reducing) | NADH + 2 H+ + But-2-enoyl-[acyl-carrier protein] -> NAD + Butyryl-ACP | cytosol | 1.3.1.9, 2.3.1.86 | SPISAL_RS02910 | -
rxn07579 | NADH + H+ + (2E)-Octadecenoyl-[acp] <-> NAD + Stearoyl-[acyl-carrier protein] | cytosol | 1.3.1.-, 1.3.1.9 | SPISAL_RS02910 | -
fatty-acid--CoA ligase (hexadecenoate), peroxisomal | ATP + CoA + hexadecenoate -> PPi + AMP + Hexadecenoyl-CoA | cytosol | - | SPISAL_RS04335 and SPISAL_RS07430 and SPISAL_RS05140 | -
Octanoyl-[acyl-carrier protein]:malonyl-CoA C-acyltransferase(decarboxylating, oxoacyl- and enoyl-reducing) | NADH + H+ + (2E)-Octenoyl-[acp] -> NAD + Octanoyl-ACP | cytosol | 1.3.1.9, 2.3.1.86 | SPISAL_RS02910 | -
Palmitate:CoA ligase (AMP-forming) | ATP + CoA + Palmitate -> PPi + AMP + H+ + Palmitoyl-CoA | cytosol | 6.2.1.3 | SPISAL_RS04335 and SPISAL_RS07430 and SPISAL_RS05140 | -
Hexadecanoyl-[acyl-carrier protein]:malonyl-CoA C-acyltransferase(decarboxylating, oxoacyl- and enoyl-reducing) | NADH + H+ + (2E)-Hexadecenoyl-[acp] -> NAD + hexadecanoyl-acp | cytosol | 1.3.1.9, 2.3.1.86 | SPISAL_RS02910 | -
Tetradecanoyl-[acyl-carrier protein]:malonyl-CoA C-acyltransferase(decarboxylating, oxoacyl- and enoyl-reducing) | NADH + 2 H+ + (2E)-Tetradecenoyl-[acp] -> NAD + Myristoyl-ACP | cytosol | 1.3.1.9, 2.3.1.86 | SPISAL_RS02910 | -
Hexanoyl-[acyl-carrier protein]:malonyl-CoA C-acyltransferase(decarboxylating, oxoacyl- and enoyl-reducing) | NADH + H+ + (2E)-Hexenoyl-[acp] -> NAD + Hexanoyl-ACP | cytosol | 1.3.1.9, 2.3.1.86 | SPISAL_RS02910 | -

Subsystem: Fatty acid biosynthesis